# Tryptophan metabolism - Micrococcus sp. HOU01
KEGG pathway micu00380
Organism: Micrococcus sp. HOU01 (Prokaryotes > Bacteria > Actinomycetota > Micrococcus)
Derived from the reference map by orthology, which does not show that the pathway is active here.
Only part of this genome's gene assignments is listed here.
Class: Metabolism > Amino acid metabolism

## Reactions
  3-Hydroxyanthranilate => Cinnavalininate. 2 3-Hydroxyanthranilate + 4 Oxygen <=> Cinnavalininate + 2 Superoxide + 2 Hydrogen peroxide + 2 H+ (R02670, EC 1.11.1.6). Catalysed by catalase: SOY78_11585.
  (Indol-3-yl)acetamide => Indole-3-acetate. (Indol-3-yl)acetamide + H2O <=> Indole-3-acetate + Ammonia (R03096, EC 3.5.1.4). Catalysed by amidase: SOY78_00630.
  2-Oxoadipate => Glutaryl-CoA. 2-Oxoadipate + CoA + NAD+ <=> Glutaryl-CoA + CO2 + NADH + H+ (R01933, EC 1.2.1.-). Catalysed by dihydrolipoyl dehydrogenase: lpdA (SOY78_05770).
  Glutaryl-CoA => Crotonoyl-CoA. Glutaryl-CoA + Electron-transferring flavoprotein <=> Crotonoyl-CoA + Reduced electron-transferring flavoprotein + CO2 (R02488, EC 1.3.8.6). Catalysed by glutaryl-CoA dehydrogenase: SOY78_02795, SOY78_11130.
  Crotonoyl-CoA => (S)-3-Hydroxybutanoyl-CoA. (S)-3-Hydroxybutanoyl-CoA <=> Crotonoyl-CoA + H2O (R03026, EC 4.2.1.17). Catalysed by enoyl-CoA hydratase: SOY78_11245.
  Acetoacetyl-CoA => Acetyl-CoA. 2 Acetyl-CoA <=> CoA + Acetoacetyl-CoA (R00238, EC 2.3.1.9). Catalysed by acetyl-CoA C-acetyltransferase: SOY78_06695.
